SRR9205777.asm1 (Gibbons-Lab/2021_microbiome_course_data): Tyrosine, Tryptophan, and Phenylalanine Metabolism
Organism: an organism or community that the file does not name
20 reactions and 25 genes.
The model file names no subsystems; reactions are grouped by the subsystem or pathway that their identifiers have in BiGG, VMH, KEGG or MetaCyc, so a group may be only a fragment of its pathway.

1. 3-deoxy-D-arabino-heptulosonate 7-phosphate synthetase, EC 2.5.1.54
   D-Erythrose 4-phosphate + H2O + Phosphoenolpyruvate → 2-Dehydro-3-deoxy-D-arabino-heptonate 7-phosphate + Phosphate  (cytosol)
   Genes: k141_86_55

2. 3-dehydroquinate synthase, EC 4.2.3.4
   2-Dehydro-3-deoxy-D-arabino-heptonate 7-phosphate → 3-Dehydroquinate + Phosphate  (cytosol)
   Genes: k141_40_17 or k141_86_98

3. 3-dehydroquinate dehydratase, irreversible, EC 4.2.1.10
   3-Dehydroquinate → 3-Dehydroshikimate + H2O  (cytosol)
   Genes: k141_14_41 or k141_40_17 or k141_81_29

4. Shikimate dehydrogenase, EC 1.1.1.25, 1.1.1.282
   3-Dehydroshikimate + H+ + Nicotinamide adenine dinucleotide phosphate - reduced ⇌ Nicotinamide adenine dinucleotide phosphate + Shikimate  (cytosol)
   Genes: k141_38_184 or k141_40_17

5. Shikimate kinase, EC 2.7.1.71
   ATP + Shikimate → ADP + H+ + Shikimate 5-phosphate  (cytosol)
   Genes: k141_17_26 or k141_40_17 or k141_86_98

6. 3-phosphoshikimate 1-carboxyvinyltransferase, EC 2.5.1.19
   Phosphoenolpyruvate + Shikimate 5-phosphate ⇌ 5-O-(1-Carboxyvinyl)-3-phosphoshikimate + Phosphate  (cytosol)
   Genes: k141_40_17

7. Chorismate synthase, EC 4.2.3.5
   5-O-(1-Carboxyvinyl)-3-phosphoshikimate → Chorismate + Phosphate  (cytosol)
   Genes: k141_20_34

8. Anthranilate synthase, EC 4.1.3.27
   Chorismate + L-Glutamine → Anthranilate + L-Glutamate + H+ + Pyruvate  (cytosol)
   Genes: k141_29_54 or k141_29_55 or (k141_29_54 and k141_29_55) or (k141_29_54 and k141_29_56) or (k141_29_54 and k141_29_57)

9. Anthranilate phosphoribosyltransferase, EC 2.4.2.18
   Anthranilate + 5-Phospho-alpha-D-ribose 1-diphosphate → Diphosphate + N-(5-Phospho-D-ribosyl)anthranilate  (cytosol)
   Genes: k141_29_54 or k141_29_55 or k141_29_56

10. Phosphoribosylanthranilate isomerase (irreversible), EC 5.3.1.24
   N-(5-Phospho-D-ribosyl)anthranilate → 1-(2-Carboxyphenylamino)-1-deoxy-D-ribulose 5-phosphate  (cytosol)
   Genes: k141_25_24 or k141_29_57 or k141_29_58

11. Indole-3-glycerol-phosphate synthase, EC 4.1.1.48
   1-(2-Carboxyphenylamino)-1-deoxy-D-ribulose 5-phosphate + H+ → C'-(3-Indolyl)-glycerol 3-phosphate + CO2 + H2O  (cytosol)
   Genes: k141_29_57

12. Tryptophan synthase (indoleglycerol phosphate), EC 4.2.1.20
   C'-(3-Indolyl)-glycerol 3-phosphate + L-Serine → Glyceraldehyde 3-phosphate + H2O + L-Tryptophan  (cytosol)
   Genes: k141_29_53 or k141_29_59 or (k141_29_53 and k141_29_59) or (k141_29_59 and k141_8_12) or (k141_29_53 and k141_29_59 and k141_8_12)

13. Tryptophan synthase (indoleglycerol phosphate), EC 4.1.2.8, 4.2.1.20
   C'-(3-Indolyl)-glycerol 3-phosphate → Glyceraldehyde 3-phosphate + Indole  (cytosol)
   Genes: k141_29_53 or k141_29_59 or (k141_29_53 and k141_29_59)

14. Tryptophan synthase (indole), EC 4.2.1.122, 4.2.1.20
   Indole + L-Serine → H2O + L-Tryptophan  (cytosol)
   Genes: k141_29_53 or k141_8_12 or (k141_29_53 and k141_29_59)

15. Phenylalanine transaminase, EC 2.6.1.1, 2.6.1.5, 2.6.1.57, 2.6.1.9
   2-Oxoglutarate + L-Phenylalanine ⇌ L-Glutamate + Phenylpyruvate  (cytosol)
   Genes: k141_17_51 or k141_25_133 or k141_27_9 or k141_75_20 or k141_86_56 or (k141_17_51 and k141_29_15)

16. Tyrosine transaminase, EC 2.6.1.1, 2.6.1.5, 2.6.1.57, 2.6.1.9
   2-Oxoglutarate + L-Tyrosine ⇌ 3-(4-Hydroxyphenyl)pyruvate + L-Glutamate  (cytosol)
   Genes: k141_17_51 or k141_25_133 or k141_27_9 or k141_75_20 or k141_86_56 or (k141_17_51 and k141_29_15)

17. Tyrosine transaminase  irreversible, EC 2.6.1.1, 2.6.1.5, 2.6.1.57, 2.6.1.9
   3-(4-Hydroxyphenyl)pyruvate + L-Glutamate → 2-Oxoglutarate + L-Tyrosine  (cytosol)
   Genes: k141_27_9 or k141_75_20

18. Chorismate mutase, EC 5.4.99.5
   Chorismate → Prephenate  (cytosol)
   Genes: k141_86_54 or k141_86_55 or k141_86_57

19. Prephenate dehydrogenase, EC 1.3.1.12
   Nicotinamide adenine dinucleotide + Prephenate → 3-(4-Hydroxyphenyl)pyruvate + CO2 + Nicotinamide adenine dinucleotide - reduced  (cytosol)
   Genes: k141_86_54

20. Prephenate dehydratase, EC 4.2.1.51, 4.2.1.91
   H+ + Prephenate → CO2 + H2O + Phenylpyruvate  (cytosol)
   Genes: k141_86_57